Nitrogen metabolism - Bacillus velezensis JS25R
KEGG pathway bmp00910
Organism: Bacillus velezensis JS25R (Prokaryotes > Bacteria > Bacilli > Bacillus)
Derived from the reference map by orthology, which does not show that the pathway is active here.
Class: Metabolism > Energy metabolism

Assimilatory nitrate reduction, nitrate => ammonia (module M00531, complete in this genome)
(1) Nitrate <=> Nitrite. Nitrite + Acceptor + H2O <=> Nitrate + Reduced acceptor (R00798, EC 1.7.99.-). Catalysed by nitrate reductase / nitrite oxidoreductase, alpha subunit: narG (NG74_03620); nitrate reductase / nitrite oxidoreductase, beta subunit: narH (NG74_03619); assimilatory nitrate reductase catalytic subunit: nasC (NG74_00334); nitrate reductase gamma subunit: narX_1 (NG74_03617).
(2) Nitrite => Ammonia. Ammonia + 3 NAD+ + 2 H2O <=> Nitrite + 3 NADH + 3 H+ (R00787, EC 1.7.1.4). Catalysed by nitrite reductase [NAD(P)H] small subunit: nasE (NG74_00332); nitrite reductase [NAD(P)H] large subunit: nasD (NG74_00333), nasB (NG74_00335). Alternatively: Ammonia + 3 NADP+ + 2 H2O <=> Nitrite + 3 NADPH + 3 H+ (R00789, EC 1.7.1.4). Catalysed by nitrite reductase [NAD(P)H] small subunit: nasE; nitrite reductase [NAD(P)H] large subunit: nasD, nasB.

Further reactions
- Nitrate => Nitrite. Nitrate + Hydroquinone <=> Nitrite + Quinone + H2O (R09497, EC 1.7.5.1). Catalysed by nitrate reductase / nitrite oxidoreductase, alpha subunit: narG; nitrate reductase / nitrite oxidoreductase, beta subunit: narH; nitrate reductase gamma subunit: narX_1.
- Ammonia => L-Glutamine. ATP + L-Glutamate + Ammonia <=> ADP + Orthophosphate + L-Glutamine (R00253, EC 6.3.1.2). Catalysed by glutamine synthetase: glnA (NG74_01795).
- L-Glutamate <=> Ammonia. L-Glutamate + NAD+ + H2O <=> 2-Oxoglutarate + Ammonia + NADH + H+ (R00243, EC 1.4.1.2). Catalysed by glutamate dehydrogenase: gudB (NG74_02211), rocG (NG74_03674).
- L-Glutamate <=> Ammonia. L-Glutamate + NADP+ + H2O <=> 2-Oxoglutarate + Ammonia + NADPH + H+ (R00248, EC 1.4.1.13). Catalysed by glutamate synthase (NADPH) large chain: gltA_2 (NG74_01938); glutamate synthase (NADPH) small chain: gltB (NG74_01937).
- L-Glutamine => L-Glutamate. 2 L-Glutamate + NADP+ <=> L-Glutamine + 2-Oxoglutarate + NADPH + H+ (R00114, EC 1.4.1.13). Catalysed by glutamate synthase (NADPH) large chain: gltA_2; glutamate synthase (NADPH) small chain: gltB.
- CO2 => HCO3-. HCO3- + H+ <=> CO2 + H2O (R10092, EC 4.2.1.1). Catalysed by carbonic anhydrase: mtcA1_1 (NG74_02910), mtcA1_2 (NG74_03358).
- 2-Nitropropane => Nitrite. Ethylnitronate + Oxygen + Reduced FMN <=> Acetaldehyde + Nitrite + FMN + H2O (R00025, EC 1.13.12.16). Catalysed by nitronate monooxygenase: NG74_02980.

Other genes on the map
- nasA (NG74_00336): Nitrate transporter [K02575]
- narT (NG74_03624): putative nitrate transporter NarT [K02575]

Modules complete in this genome
- Assimilatory nitrate reduction, nitrate => ammonia (M00531)
